Organism: Rattus norvegicus
Category: Metabolic

## Steps
1. NADH + Dihydroxyacetone phosphate + Hydrogen Ion => NAD + Glycerol 3-phosphate; catalyst: Glycerol-3-phosphate dehydrogenase [NAD(+)], cytoplasmic (Gpd1l)
2. Docosanoyl-CoA + Glycerol 3-phosphate => Coenzyme A + LPA(22:0/0:0); catalyst: Glycerol-3-phosphate acyltransferase 2, mitochondrial (Gpat2)
3. Transport: LPA(22:0/0:0) [Mitochondrial Outer Membrane] => LPA(22:0/0:0) [Endoplasmic Reticulum Membrane]
4. Isononadecanoyl-CoA + LPA(22:0/0:0) => Coenzyme A + PA(22:0/i-19:0); catalyst: 1-acylglycerol-3-phosphate O-acyltransferase 1
5. Water + PA(22:0/i-19:0) => DG(22:0/i-19:0/0:0) + Phosphate; catalyst: Lipin 2
6. DG(22:0/i-19:0/0:0) + Isoeicosanoyl-CoA => Coenzyme A + TG(22:0/i-19:0/i-20:0); catalyst: Diacylglycerol O-acyltransferase (Dgat1)

## Linked pathways
Glycolysis via Dihydroxyacetone phosphate

## Proteins
Glycerol-3-phosphate dehydrogenase [NAD(+)] (Gpd1l, D3ZAP9); Glycerol-3-phosphate acyltransferase 2, mitochondrial (Gpat2, D3ZI76); 1-acylglycerol-3-phosphate O-acyltransferase 1; Lipin 2; Diacylglycerol O-acyltransferase 1 (Dgat1, Q9ERM3)

## Metabolites
Coenzyme A; DG(22:0/i-19:0/0:0); Dihydroxyacetone phosphate; Docosanoyl-CoA; Glycerol 3-phosphate; Hydrogen Ion; Isoeicosanoyl-CoA; Isononadecanoyl-CoA; LPA(22:0/0:0); NAD; NADH; PA(22:0/i-19:0); Phosphate; TG(22:0/i-19:0/i-20:0); Water

## Description
A triglyceride (TG, triacylglycerol, TAG, or triacylglyceride) is an ester derived from glycerol and three fatty acids. Triglycerides are the main constituents of body fat in humans and other animals, as well as vegetable fat. They are also present in the blood to enable the bidirectional transference of adipose fat and blood glucose from the liver, and are a major component of human skin oils (Wikipedia). De novo biosynthesis of triglycerides is also known as the phosphatidic acid pathway, and it is mainly associated with the liver and adipose tissue. All membrane-localized enzymes are coloured dark green in the image. First, dihydroxyacetone phosphate (or glycerone phosphate) from glycolysis is used by the cytosolic enzyme glycerol-3-phosphate dehydrogenase [NAD(+)] to synthesize sn-glycerol 3-phosphate. Second, the mitochondrial outer membrane enzyme glycerol-3-phosphate acyltransferase esterifies an acyl-group to the sn-1 position of sn-glycerol 3-phosphate to form 1-acyl-sn-glycerol 3-phosphate (lysophosphatidic acid or LPA). The next three steps are localized to the endoplasmic reticulum membrane. The enzyme 1-acyl-sn-glycerol-3-phosphate acyltransferase converts LPA into phosphatidic acid (1,2-diacyl-sn-glycerol 3-phosphate) by esterifying an acyl-group to the sn-2 position of the glycerol backbone. Next, magnesium-dependent phosphatidate phosphatase catalyzes the conversion of phosphatidic acid into diacylglycerol. Last, the enzyme diacylglycerol O-acyltransferase synthesizes triacylglycerol from diacylglycerol and a fatty acyl-CoA.

Pathway: De Novo Triacylglycerol Biosynthesis TG(22:0/i-19:0/i-20:0) (SMP0106345, PW107386)